Lysine degradation in Lentilactobacillus parabuchneri
Subsystem of Lactobacillus parabuchneri strain FAM21731 (Tjmoutinho/Lactobacillus), a genome-scale metabolic model of Lentilactobacillus parabuchneri. It holds 3 reactions and 2 genes.
The model file names no subsystems; reactions are grouped by the subsystem or pathway that their identifiers have in BiGG, VMH, KEGG or MetaCyc, so a group may be only a fragment of its pathway.

1. L-3-Aminobutyryl-CoA ammonia-lyase (rxn02170_c), EC 4.3.1.14
   L-3-Aminobutyryl-CoA ⇌ NH3 + H+ + Crotonyl-CoA  (cytosol)
   Genes: 152331_._16_._peg_._1093

2. 6-Amino-2-oxohexanoate cyclation (rxn02916_c)
   2-Oxo-6-aminocaproate → H2O + H+ + delta1-Piperideine-2-carboxylate  (cytosol)

3. N2-(D-1-carboxylethyl)-L-lysine:NADP+ oxidoreductase (L-lysine-forming) (rxn00314_c), EC 1.5.1.16
   H2O + NADP + Lysopine ⇌ NADPH + Pyruvate + L-Lysine + H+  (cytosol)
   Genes: 152331_._16_._peg_._1879

Genes: 152331_._16_._peg_._1093, 152331_._16_._peg_._1879